1685.0 (lanl/friendlyNets): Starch and sucrose metabolism
Organism: Bifidobacterium breve
11 reactions and 14 genes.
The model file names no subsystems; reactions are grouped by the subsystem or pathway that their identifiers have in BiGG, VMH, KEGG or MetaCyc, so a group may be only a fragment of its pathway.

reaction | equation | compartment | EC | gene rule | PMID
rxn05746_c0: Maltodextrin glucosidase (maltotriose) | H2O + Amylotriose ⇌ D-Glucose + Maltose | cytosol | 2.4.1.8, 3.2.1.20 | WP_042994069.1 or WP_015438192.1 | -
rxn08127_c0: Amylomaltase (maltotetraose) | Maltose + Maltotetraose ⇌ D-Glucose + Maltopentaose | cytosol | 2.4.1.25, 2.4.1.8, 3.2.1.20 | WP_003831531.1 or WP_014483290.1 | -
rxn01132_c0: Maltose:phosphate 1-beta-D-glucosyltransferase | Phosphate + Maltose ⇌ beta-D-Glucose 1-phosphate + D-Glucose | cytosol | 2.4.1.8 | WP_042993981.1 | -
rxn08128_c0: Amylomaltase (maltopentaose) | Maltose + Maltopentaose ⇌ Maltohexaose + D-Glucose | cytosol | 2.4.1.25, 2.4.1.8, 3.2.1.20 | WP_003831531.1 or WP_014483290.1 | -
rxn08126_c0: Amylomaltase (maltotriose) | Maltose + Amylotriose ⇌ D-Glucose + Maltotetraose | cytosol | 2.4.1.25, 2.4.1.8, 3.2.1.20 | WP_003831531.1 or WP_014483290.1 | -
rxn01967_c0: beta-D-Glucose 1-phosphate 1,6-phosphomutase | beta-D-Glucose 1-phosphate ⇌ beta-D-Glucose 6-phosphate | cytosol | 5.4.2.6 | WP_003831486.1 | -
rxn00022_c0: maltose glucohydrolase | H2O + Maltose → 2 D-Glucose | cytosol | 3.2.1.20 | WP_042993965.1 or WP_042994069.1 or WP_015438192.1 | -
rxn01134_c0: Maltose alpha-D-glucosylmutase | Maltose ⇌ TRHL | cytosol | 5.4.99.16 | WP_014483291.1 | -
rxn00222_c0: cellobiose glucohydrolase | CELB + H2O → 2 D-Glucose | cytosol | 3.2.1.21, 3.2.1.74 | WP_014484432.1 or WP_052792159.1 or WP_131068282.1 or WP_014484125.1 | -
rxn00577_c0: sucrose:phosphate alpha-D-glucosyltransferase | Phosphate + Sucrose ⇌ D-Fructose + Glucose-1-phosphate | cytosol | 2.4.1.7 | WP_042993967.1 | -
rxn00695_c0: ATP:alpha-D-glucose-1-phosphate adenylyltransferase | ATP + Glucose-1-phosphate → ADPglucose + PPi | cytosol | 2.7.7.27 | WP_003829256.1 | -